Selenocompound metabolism in Clostridium botulinum A str. ATCC 3502
Subsystem of Path2Models BMID000000141940, a genome-scale metabolic model of Clostridium botulinum A str. ATCC 3502. It holds 10 reactions and 14 genes.
The model assigns no subsystems; reactions are grouped by the KEGG pathway of their KEGG reaction, so a group may be only a fragment of its pathway. Arrows are two-way because the pipeline did not curate directions.

1. Hydrogen selenide:NADP+ oxidoreductase, EC 1.8.1.2, 1.8.1.9
   2 H(+) + 3 H2O + 3 NADP(+) + hydrogen selenide ⇌ 5 H(+) + selenous acid + 3 NADPH  (intracellular)
   Genes: trxB or trxB or CBO_RS16985

2. selenite:reduced acceptor oxidoreductase, EC 1.97.1.9
   selenic acid + AH2 ⇌ selenous acid + H2O + an oxidized electron acceptor  (intracellular)
   Genes: ygfK

3. L-selenocysteine selenide-lyase (L-alanine-forming), EC 4.4.1.16
   H(+) + L-alanine zwitterion + an oxidized electron acceptor + hydrogen selenide ⇌ AH2 + L-selenocysteine zwitterion  (intracellular)
   Genes: MetaCyc_GJ72_3792_MONOMER

4. ATP:selenide, water phosphotransferase, EC 2.7.9.3
   H2O + ATP + hydrogen selenide ⇌ H(+) + selenophosphate + AMP + phosphate  (intracellular)
   Genes: selD

5. selenophosphate:L-seryl-tRNASec selenium transferase, EC 2.9.1.1
   H(+) + phosphate + L-selenocysteinyl-tRNA(Sec) ⇌ selenophosphate + L-seryl-tRNA(Sec)  (intracellular)
   Genes: selA or MetaCyc_GJ72_3072_MONOMER

6. Selenomethionine methanethiol-lyase (deaminating), EC 4.4.1.1, 4.4.1.11
   NH4(+) + 2-oxobutanoate + methylselenol ⇌ L-selenomethionine + H2O  (intracellular)
   Genes: megL

7. Selenomethionine:tRNAMet ligase (AMP-forming), EC 6.1.1.10
   diphosphate(3-) + AMP + Sem-tRNA(Met) ⇌ L-selenomethionine + ATP + tRNA(Met)  (intracellular)
   Genes: metG

8. 5-methyltetrahydropteroyltri-L-glutamate:L-selenohomocysteine Se-methyltransferase, EC 2.1.1.13, 2.1.1.14
   5 H(+) + L-selenomethionine + tetrahydropteroyltri-L-glutamate(4-) ⇌ 5 H(+) + selenohomocysteine + 5-methyltetrahydropteroyltri-L-glutamate(4-)  (intracellular)
   Genes: CBO_RS08020

9. Selenocystathionine L-homocysteine-lyase (deaminating), EC 4.4.1.8
   2 H(+) + NH4(+) + pyruvate + selenohomocysteine ⇌ 2 H(+) + L-selenocystathionine + H2O  (intracellular)
   Genes: CBO_RS03770 or CBO_RS06980 or CBO_RS09645 or MetaCyc_GJ72_791_MONOMER

10. methaneselenol:NADP+ oxidoreductase, EC 1.8.1.9
   2 H2O + 2 NADP(+) + methylselenol ⇌ 2 H(+) + Methylselenic acid + 2 NADPH  (intracellular)
   Genes: trxB or trxB or CBO_RS16985